Arginine and proline metabolism in Erwinia pyrifoliae (strain Ep1/96)
Subsystem of Path2Models BMID000000140270, a genome-scale metabolic model of Erwinia pyrifoliae (strain Ep1/96). It holds 52 reactions and 37 genes.
The model assigns no subsystems; reactions are grouped by the KEGG pathway of their KEGG reaction, so a group may be only a fragment of its pathway. Arrows are two-way because the pipeline did not curate directions.

reaction | equation | compartment | EC | gene rule | PMID
MNXR32767_i: L-Glutamate:ammonia ligase (ADP-forming) | H(+) + L-glutamine zwitterion + ADP + phosphate <=> NH4(+) + ATP + L-glutamate | intracellular | 6.3.1.2 | EpC_00310 or EpC_18030 | -
MNXR32818_i: L-glutamate:NAD+ oxidoreductase (deaminating) | H2O + NAD(+) + L-glutamate <=> H(+) + NADH(2-) + NH4(+) + 2-oxoglutarate | intracellular | 1.4.1.2, 1.4.1.3, 1.4.1.4 | EpC_18340 or EpC_03230 or EpC_22570 | -
MNXR33333_i: L-Glutamate:NADP+ oxidoreductase (deaminating) | H2O + NADP(+) + L-glutamate <=> H(+) + NH4(+) + 2-oxoglutarate + NADPH | intracellular | 1.4.1.13, 1.4.1.2, 1.4.1.3, 1.4.1.4 | EpC_18340 or EpC_03230 or EpC_22570 | -
MNXR30610_i: N2-Acetyl-L-ornithine:2-oxoglutarate aminotransferase | 2-oxoglutarate + N(2)-acetyl-L-ornithine zwitterion <=> 2-acetamido-5-oxopentanoate + L-glutamate | intracellular | 2.6.1.11 | EpC_34020 | -
MNXR571_i: N-acetyl-L-glutamate-5-semialdehyde:NADP+ 5-oxidoreductase (phosphrylating) | H(+) + N-acetyl-L-gamma-glutamyl phosphate(3-) + NADPH <=> 2-acetamido-5-oxopentanoate + NADP(+) + phosphate | intracellular | 1.2.1.38 | EpC_20190 | -
MNXR32829_i: (S)-1-pyrroline-5-carboxylate:NADP+ oxidoreductase | 2 H2O + (S)-1-pyrroline-5-carboxylate + NADP(+) <=> H(+) + NADPH + L-glutamate | intracellular | 1.5.1.12 | EpC_15050 | -
MNXR32746_i: L-Glutamine amidohydrolase | H2O + L-glutamine zwitterion <=> NH4(+) + L-glutamate | intracellular | 1.4.1.13, 1.4.7.1, 3.5.1.2, 3.5.1.38, 4.3.3.6, 6.3.5.4, 6.3.5.5 | EpC_18030 or EpC_00310 | -
MNXR32068_i: (S)-1-pyrroline-5-carboxylate:NAD+ oxidoreductase | 2 H2O + (S)-1-pyrroline-5-carboxylate + NAD(+) <=> H(+) + NADH(2-) + L-glutamate | intracellular | 1.5.1.-, 1.5.1.12 | EpC_15050 | -
MNXR30582_i: acetyl-CoA:L-glutamate N-acetyltransferase | H(+) + CoA + N-acetyl-L-glutamate(2-) <=> acetyl-CoA(4-) + L-glutamate | intracellular | 2.1.4.1, 2.3.1.1 | EpC_28620 | -
MNXR4515_i: acetyl-CoA:putrescine N-acetyltransferase | H(+) + N-acetylputrescinium + CoA <=> putrescine + acetyl-CoA(4-) | intracellular | 2.3.1.57 | EpC_09230 | -
MNXR4892_i: S-adenosylmethioninamine:putrescine 3-aminopropyltransferase | H(+) + spermidine(3+) + 5'-S-methyl-5'-thioadenosine <=> putrescine + S-adenosylmethioninaminium | intracellular | 2.5.1.16 | EpC_01140 or EpC_08210 | -
MNXR484_i: S-adenosyl-L-methionine carboxy-lyase [(5-deoxy-5-adenosyl)(3-aminopropyl)methylsulfonium-forming] | H(+) + S-adenosyl-L-methionine <=> CO(2) + S-adenosylmethioninaminium | intracellular | 4.1.1.50 | EpC_01130 or EpC_08200 | -
MNXR4895_i: S-adenosylmethioninamine:spermidine 3-aminopropyltransferase | H(+) + 5'-S-methyl-5'-thioadenosine + spermine(4+) <=> spermidine(3+) + S-adenosylmethioninaminium | intracellular | 2.5.1.16, 2.5.1.22 | EpC_01140 or EpC_08210 | -
MNXR778_i: L-arginine carboxy-lyase (agmatine-forming) | H(+) + L-argininium(1+) <=> CO(2) + agmatinium(2+) | intracellular | 4.1.1.19 | EpC_29740 | -
MNXR558_i: Agmatine amidinohydrolase | H2O + agmatinium(2+) <=> urea + putrescine | intracellular | 3.5.3.11 | EpC_29720 | -
MNXR3986_i: L-ornithine carboxy-lyase (putrescine-forming) | H(+) + L-ornithinium(1+) <=> putrescine + CO(2) | intracellular | 4.1.1.17 | EpC_30030 | -
MNXR4763_i: N2-succinyl-L-arginine iminohydrolase (decarboxylating) | 2 H(+) + N(2)-(3-carboxylatopropionyl)-L-arginine(1-) + 2 H2O <=> N(2)-succinyl-L-ornithinate(1-) + CO(2) + 2 NH4(+) | intracellular | 2.6.1.69, 3.5.3.23 | EpC_19440 | -
MNXR3985_i: L-ornithine ammonia-lyase (cyclizing; L-proline-forming) | L-ornithinium(1+) <=> L-proline + NH4(+) | intracellular | 4.3.1.12 | EpC_14320 or EpC_35150 | -
MNXR5481_i: Creatinine iminohydrolase | H(+) + creatinine + H2O <=> NH4(+) + N-methylhydantoin | intracellular | 3.5.4.1, 3.5.4.21 | EpC_34070 | -
MNXR4062_i: L-Proline:NAD+ 5-oxidoreductase | H(+) + H(+) + NADH(2-) + (S)-1-pyrroline-5-carboxylate <=> L-proline + NAD(+) | intracellular | 1.5.1.2, 1.5.99.8 | EpC_26830 or EpC_15050 | -
MNXR3011_i: trans-4-Hydroxy-L-proline:NAD+ 5-oxidoreductase | H(+) + H(+) + NADH(2-) + 1-pyrroline-3-hydroxy-5-carboxylate <=> NAD(+) + trans-4-hydroxy-L-proline zwitterion | intracellular | 1.5.1.12, 1.5.1.2 | EpC_26830 | -
MNXR3012_i: trans-4-Hydroxy-L-proline:NADP+ 5-oxidoreductase | H(+) + H(+) + NADPH + 1-pyrroline-3-hydroxy-5-carboxylate <=> NADP(+) + trans-4-hydroxy-L-proline zwitterion | intracellular | 1.5.1.12, 1.5.1.2 | EpC_26830 | -
MNXR5442_i: trans-4-Hydroxy-L-proline 2-epimerase | cis-4-hydroxy-D-proline zwitterion <=> trans-4-hydroxy-L-proline zwitterion | intracellular | 5.1.1.8 | EpC_10350 | -
MNXR59472_i: trans-4-Hydroxy-L-proline:(acceptor) oxidoreductase | H(+) + FADH2 + 1-pyrroline-3-hydroxy-5-carboxylate <=> trans-4-hydroxy-L-proline zwitterion + FAD | intracellular | 1.5.-.-, 1.5.1.12, 1.5.99.8 | EpC_26830 | -
MNXR55820_i: L-Proline:NADP+ 5-oxidoreductase | 2 H(+) + (S)-1-pyrroline-5-carboxylate + NADPH <=> L-proline + NADP(+) | intracellular | 1.5.1.2 | EpC_26830 or EpC_15050 | -
MNXR26535_i: L-1-Pyrroline-3-hydroxy-5-carboxylate:NADP+ oxidoreductase | 2 H2O + NADP(+) + 1-pyrroline-3-hydroxy-5-carboxylate <=> H(+) + 4-hydroxy-L-glutamate(1-) + NADPH | intracellular | 1.5.1.12 | EpC_15050 | -
MNXR26532_i: L-1-Pyrroline-3-hydroxy-5-carboxylate:NAD+ oxidoreductase | 2 H2O + NAD(+) + 1-pyrroline-3-hydroxy-5-carboxylate <=> H(+) + NADH(2-) + 4-hydroxy-L-glutamate(1-) | intracellular | 1.5.1.-, 1.5.1.12 | EpC_15050 | -
MNXR54919_i: L-erythro-4-Hydroxyglutamate:NAD+ oxidoreductase | H2O + L-4-hydroxyglutamate semialdehyde + NAD(+) <=> 2 H(+) + NADH(2-) + 4-hydroxy-L-glutamate(1-) | intracellular | 1.5.1.12, 1.5.99.8 | EpC_15050 | -
MNXR59766_i: L-erythro-4-hydroxyglutamate:2-oxoglutarate aminotransferase | 2-oxoglutarate + 4-hydroxy-L-glutamate(1-) <=> L-glutamate + D-4-hydroxy-2-oxoglutarate | intracellular | 2.6.1.1, 2.6.1.23 | EpC_22570 | -
MNXR59767_i: D-Aspartate:2-oxoglutarate aminotransferase | 4-hydroxy-L-glutamate(1-) + oxaloacetate <=> D-4-hydroxy-2-oxoglutarate + D-aspartate(1-) | intracellular | 2.6.1.21 | EpC_22570 | -
MNXR32423_i: N2-succinyl-L-ornithine:2-oxoglutarate 5-aminotransferase | N(2)-succinyl-L-ornithinate(1-) + 2-oxoglutarate <=> N-succinyl-L-glutamic 5-semialdehyde(2-) + L-glutamate | intracellular | 2.6.1.81 | EpC_19470 | -
MNXR32394_i: N-succinyl-L-glutamate amidohydrolase | succinate(2-) + L-glutamate <=> N-(3-carboxylatopropanoyl)-L-glutamate(3-) + H2O | intracellular | 3.5.1.96 | EpC_19430 | -
MNXR4831_i: N-succinyl-L-glutamate 5-semialdehyde:NAD+ oxidoreductase | 2 H(+) + NADH(2-) + N-(3-carboxylatopropanoyl)-L-glutamate(3-) <=> N-succinyl-L-glutamic 5-semialdehyde(2-) + H2O + NAD(+) | intracellular | 1.2.1.71 | EpC_19450 | -
MNXR32297_i: L-Glutamate 5-semialdehyde:NAD+ oxidoreductase | H2O + L-glutamic 5-semialdehyde zwitterion + NAD(+) <=> 2 H(+) + NADH(2-) + L-glutamate | intracellular | 1.5.1.12 | EpC_15050 | -
MNXR32778_i: ATP:L-glutamate 5-phosphotransferase | ATP + L-glutamate <=> L-gamma-glutamyl phosphate(2-) + ADP | intracellular | 2.7.2.11 | EpC_27160 | -
MNXR2454_i: L-glutamate-5-semialdehyde:NADP+ 5-oxidoreductase (phosphorylating) | H(+) + L-gamma-glutamyl phosphate(2-) + NADPH <=> L-glutamic 5-semialdehyde zwitterion + NADP(+) + phosphate | intracellular | 1.2.1.41 | EpC_27150 | -
MNXR14923_i: 4-Aminobutyraldehyde:NAD+ oxidoreductase | H2O + 4-ammoniobutanal + NADP(+) <=> 2 H(+) + 4-aminobutanoate + NADPH | intracellular | 1.2.1.3 | EpC_15180 | -
MNXR14924_i: L-Arginine:4-aminobutanoate amidinotransferase | L-ornithinium(1+) + 4-guanidinobutanoic acid zwitterion <=> 4-aminobutanoate + L-argininium(1+) | intracellular | 2.1.4.1 | EpC_01150 or EpC_31010 | -
MNXR337_i: 4-aminobutanal:NAD+ 1-oxidoreductase | H2O + 4-ammoniobutanal + NAD(+) <=> 2 H(+) + NADH(2-) + 4-aminobutanoate | intracellular | 1.2.1.-, 1.2.1.19, 1.2.1.3 | EpC_15180 | -
MNXR2848_i: 4-Guanidinobutanoate amidinohydrolase | urea + 4-aminobutanoate <=> 4-guanidinobutanoic acid zwitterion + H2O | intracellular | 3.5.3.7 | EpC_01150 or EpC_31010 | -
MNXR3689_i: N4-Acetylaminobutanal:NAD+ oxidoreductase | 2 H(+) + NADH(2-) + 4-acetamidobutanoate <=> 4-acetamidobutanal + H2O + NAD(+) | intracellular | 1.2.1.3 | EpC_15180 | -
MNXR782_i: 2-(Nomega-L-arginino)succinate arginine-lyase (fumarate-forming) | L-argininium(1+) + fumarate(2-) <=> (N(omega)-L-arginino)succinate(1-) | intracellular | 4.3.2.1 | EpC_01590 | -
MNXR783_i: L-Citrulline:L-aspartate ligase (AMP-forming) | H(+) + diphosphate(3-) + AMP + (N(omega)-L-arginino)succinate(1-) <=> L-citrulline zwitterion + ATP + L-aspartate(1-) | intracellular | 6.3.4.5 | EpC_01580 | -
MNXR3940_i: Carbamoyl-phosphate:L-ornithine carbamoyltransferase | H(+) + L-citrulline zwitterion + phosphate <=> L-ornithinium(1+) + carbamoyl phosphate(2-) | intracellular | 2.1.3.3 | EpC_03790 | -
MNXR2742_i: L-Arginine:glycine amidinotransferase | L-ornithinium(1+) + guanidinoacetic acid zwitterion <=> glycine + L-argininium(1+) | intracellular | 2.1.4.1 | EpC_01150 or EpC_31010 | -
MNXR879_i: succinyl-CoA:L-arginine N2-succinyltransferase | H(+) + CoA + N(2)-(3-carboxylatopropionyl)-L-arginine(1-) <=> L-argininium(1+) + succinyl-CoA(5-) | intracellular | 2.3.1.109 | EpC_19460 | -
MNXR437_i: N2-Acetyl-L-ornithine amidohydrolase | H2O + N(2)-acetyl-L-ornithine zwitterion <=> L-ornithinium(1+) + acetate | intracellular | 3.5.1.14, 3.5.1.16 | EpC_01560 | -
MNXR33559_i: N2-Acetyl-L-ornithine:L-glutamate N-acetyltransferase | L-ornithinium(1+) + N-acetyl-L-glutamate(2-) <=> N(2)-acetyl-L-ornithine zwitterion + L-glutamate | intracellular | 2.3.1.35 | EpC_01560 | -
MNXR8886_i: N-acetyl-L-citrulline amidohydrolase | H2O + N-acetyl-L-citrullinate <=> L-citrulline zwitterion + acetate | intracellular | 3.5.1.16, 3.5.1.- | EpC_01560 | -
MNXR6538_i: N-Acetylputrescine acetylhydrolase | putrescine + acetate <=> N-acetylputrescinium + H2O | intracellular | 3.5.1.62 | EpC_09230 | -
MNXR56693_i: L-proline:(acceptor) oxidoreductase | H(+) + AH2 + (S)-1-pyrroline-5-carboxylate <=> L-proline + an oxidized electron acceptor | intracellular | 1.5.99.8 | EpC_15050 or EpC_26830 | -
MNXR382_i: ATP:N-acetyl-L-glutamate 5-phosphotransferase | ATP + N-acetyl-L-glutamate(2-) <=> N-acetyl-L-gamma-glutamyl phosphate(3-) + ADP | intracellular | 2.7.2.8 | EpC_01570 | -

Genes: EpC_01580, EpC_01590, EpC_18340, EpC_03230, EpC_22570, EpC_00310, EpC_18030, EpC_15050, EpC_01150, EpC_31010, EpC_01140, EpC_08210, EpC_01130, EpC_08200, EpC_03790, EpC_28620, EpC_01570, EpC_20190, EpC_34020, EpC_01560, EpC_26830, EpC_29740, EpC_29720, EpC_19460, EpC_19440, EpC_19470, EpC_19450, EpC_19430, EpC_30030, EpC_27160, EpC_27150, EpC_15180, EpC_09230, EpC_14320, EpC_35150, EpC_10350, EpC_34070